Bacteroides_vulgatus (ChildrenGutMicrobialGEMs): Histidine metabolism
Organism: an organism that the file does not name
14 reactions.

reaction | equation | compartment | EC | gene rule | PMID
rxn02160: L-Histidinol-phosphate phosphohydrolase | H2O + L-histidinol-phosphate => H+ + Phosphate + L-Histidinol | cytosol | 3.1.3.15 | - | -
rxn02159: L-Histidinol:NAD+ oxidoreductase | L-Histidinol + NAD <=> H+ + NADH + L-Histidinal | cytosol | 1.1.1.23 | - | -
rxn00863: L-Histidinal:NAD+ oxidoreductase | H2O + NAD + L-Histidinal => 2 H+ + NADH + L-Histidine | cytosol | 1.1.1.23 | - | -
rxn00867: L-Histidine ammonia-lyase | L-Histidine => NH3 + Urocanate | cytosol | 4.3.1.3 | - | -
rxn02085: 4,5-Dihydro-4-oxo-5-imidazolepropanoate hydro-lyase | 4-Imidazolone-5-propanoate <=> H2O + Urocanate | cytosol | 4.2.1.49 | - | -
rxn01642: 4-imidazolone-5-propanoate amidohydrolase | H2O + 4-Imidazolone-5-propanoate => N-Formimino-L-glutamate | cytosol | 3.5.2.7 | - | -
rxn01641: 5-Formiminotetrahydrofolate:L-glutamate N-formiminotransferase | L-Glutamate + 5-Formiminotetrahydrofolate <=> Tetrahydrofolate + N-Formimino-L-glutamate | cytosol | 2.1.2.5 | - | -
rxn02320: 5-Amino-2-oxopentanoate:2-oxoglutarate aminotransferase | L-histidinol-phosphate + 2-Oxoglutarate <=> L-Glutamate + imidazole acetol-phosphate | cytosol | 2.6.1.9 | - | -
rxn00789: 1-(5-Phospho-D-ribosyl)-ATP:pyrophosphate phosphoribosyl-transferase | ATP + PRPP => PPi + Phosphoribosyl-ATP | cytosol | 2.4.2.17 | - | -
rxn02834: Phosphoribosyl-ATP pyrophosphohydrolase | H2O + Phosphoribosyl-ATP => PPi + Phosphoribosyl-AMP | cytosol | 3.6.1.31 | - | -
rxn02835: 1-(5-phospho-D-ribosyl)-AMP 1,6-hydrolase | H2O + Phosphoribosyl-AMP <=> phosphoribosylformiminoaicar-phosphate | cytosol | 3.5.4.19 | - | -
rxn03175: N-(5'-Phospho-D-ribosylformimino)-5-amino-1- | phosphoribosylformiminoaicar-phosphate <=> phosphoribulosylformimino-AICAR-phosphate | cytosol | 5.3.1.16 | - | -
rxn03135: Imidazole-glycerol-3-phosphate synthase | L-Glutamine + phosphoribulosylformimino-AICAR-phosphate => H+ + L-Glutamate + AICAR + D-erythro-imidazol-glycerol-phosphate | cytosol | 2.4.2.- | - | -
rxn02473: D-erythro-1-(Imidazol-4-yl)glycerol 3-phosphate hydro-lyase | D-erythro-imidazol-glycerol-phosphate => H2O + imidazole acetol-phosphate | cytosol | 4.2.1.19 | - | -